TBepi3475 (joshamilton/Hamilton_acI_2017): Alanine, aspartate and glutamate metabolism
Organism: an organism or community that the file does not name
5 reactions and 6 genes.
The model file names no subsystems; reactions are grouped by the subsystem or pathway that their identifiers have in BiGG, VMH, KEGG or MetaCyc, so a group may be only a fragment of its pathway.

1. L-Glutamate:ammonia ligase (ADP-forming) (rxn00187_c), EC 6.3.1.2
   L-Glutamate => L-Glutamine  (cytosol)
   Genes: TBepi3475_CDS_1331 or TBepi3475_CDS_1466

2. L-Aspartic acid:oxygen oxidoreductase (deaminating) (rxn00262_c), EC 1.4.3.16, 1.4.3.2
   L-Aspartate => Oxaloacetate  (cytosol)
   Genes: TBepi3475_CDS_1599

3. L-Aspartate:2-oxoglutarate aminotransferase (rxn00260_c), EC 2.6.1.1
   L-Aspartate <=> Oxaloacetate  (cytosol)
   Genes: TBepi3475_CDS_1501

4. L-Citrulline:L-aspartate ligase (AMP-forming) (rxn01434_c), EC 6.3.4.5
   L-Aspartate + Citrulline <=> L-Argininosuccinate  (cytosol)
   Genes: TBepi3475_CDS_976

5. 4-Aminobutanoate:2-oxoglutarate aminotransferase (rxn01204_c), EC 2.6.1.19
   GABA <=> 4-Oxobutanoate  (cytosol)
   Genes: TBepi3475_CDS_1607

Genes: TBepi3475_CDS_1331, TBepi3475_CDS_1466, TBepi3475_CDS_1599, TBepi3475_CDS_1501, TBepi3475_CDS_976, TBepi3475_CDS_1607